Gut microbiome atlas model msp_0674: Glycerolipid metabolism
Organism: [Eubacterium] sp. 2789STDY5834909 (metagenomic species pangenome msp_0674)
15 reactions.
The model file names no subsystems; reactions are grouped by the subsystem or pathway that their identifiers have in BiGG, VMH, KEGG or MetaCyc, so a group may be only a fragment of its pathway.

reaction | equation | compartment | EC | gene rule | PMID
ATP:glycerone phosphotransferase | ATP + Glycerone => ADP + Glycerone-phosphate | cytosol | 2.7.1.29 | - | -
Glycerol:NAD+ oxidoreductase | NADH + H+ + Glycerone => NAD + Glycerol | cytosol | 1.1.1.6 | - | -
ATP:glycerol 3-phosphotransferase | ATP + Glycerol => ADP + Glycerol-3-phosphate | cytosol | 2.7.1.30 | - | -
acyl-CoA:sn-glycerol-3-phosphate 1-O-acyltransferase | Glycerol-3-phosphate + Acyl-CoA => CoA + 1-Acyl-sn-glycerol 3-phosphate | cytosol | 2.3.1.15 | - | -
1-acylglycerol-3-phosphate O-acyltransferase | 1-Acyl-sn-glycerol 3-phosphate + Acyl-CoA => CoA + 1,2-diacyl-sn-glycerol 3-phosphate | cytosol | 2.3.1.51 | - | -
Glycerol:NAD+ oxidoreductase | NADH + H+ + D-Glyceraldehyde => NAD + Glycerol | cytosol | 1.1.1.1, 1.1.1.2, 1.1.1.21, 1.1.1.72 | - | -
Glycerol:NADP+ oxidoreductase | NADPH + H+ + D-Glyceraldehyde => NADP + Glycerol | cytosol | 1.1.1.1, 1.1.1.2, 1.1.1.21, 1.1.1.72 | - | -
Glycerol-ester acylhydrolase | H2O + Glyceride => Carboxylic acid + H+ + Glycerol | cytosol | 3.1.1.23, 3.1.1.79 | - | -
D-Glyceraldehyde:NAD+ oxidoreductase | H2O + NAD + D-Glyceraldehyde => NADH + 2 H+ + Glycerate | cytosol | 1.2.1.3 | - | -
propane-1,3-diol:NAD+ 1-oxidoreductase | NADH + H+ + 3-Hydroxypropanal => NAD + 1,3-Propanediol | cytosol | 1.1.1.202 | - | -
Digalactosyl-diacylglycerol galactohydrolase | H2O + DGDG => Galactose + MGDG | cytosol | 3.2.1.22 | - | -
ATP:1,2-diacylglycerol 3-phosphotransferase | ATP + 1,2-Diacyl-sn-glycerol => ADP + 1,2-diacyl-sn-glycerol 3-phosphate | cytosol | 2.7.1.107 | - | -
UDPglucose:1,2-diacylglycerol 3-D-glucosyltransferase | UDP-glucose + 1,2-Diacyl-sn-glycerol <=> UDP + Glcbeta1->3acyl2Gro | cytosol | 2.4.1.157 | - | -
Diglucosyl diacylglycerol synthase | UDP-glucose + Glcbeta1->3acyl2Gro <=> UDP + Diglucosyl-diacylglycerol | cytosol | 2.4.1.- | - | -
Phosphatidylglycerol:membrane-derived-oligosaccharide-D-glucose | Phosphatidylglycerol + Diglucosyl-diacylglycerol <=> 1,2-Diacyl-sn-glycerol + Glycerophosphoglycoglycerolipid | cytosol | 2.7.8.20 | - | -